Thiamine metabolism in Streptococcus mutans TCI 152
Subsystem of AGORA2 Streptococcus mutans TCI 152, a genome-scale metabolic model of Streptococcus mutans TCI 152, version 2.01. It holds 5 reactions and 7 genes.

- H2O + thiamine(1+) triphosphate(4-) => H+ + phosphate + Thiamine diphosphate in the cytosol. Thiamine-Triphosphatase (EC 3.6.1.28), encoded by hisE.
- ATP + L-cysteine + 1-deoxy-D-xylulose 5-phosphate + L-tyrosine => 4-Hydroxy-benzyl alcohol + 4-Methyl-5-(2-phosphoethyl)-thiazole + L-alanine + AMP + CO2 + H2O + H+ + Diphosphate in the cytosol. thiazole phosphate synthesis, encoded by unknown genes and K7K_RS0104610 and unknown genes.
- ATP + Thiamin => AMP + H+ + Thiamine diphosphate in the cytosol. Thiamin Pyrophosphokinase (Ec 2.7.6.2), encoded by K7K_RS0101485.
- H2O + Thiamin => 4-Amino-5-hydroxymethyl-2-methylpyrimidine + 4-Methyl-5-(2-hydroxyethyl)-thiazole + H+ in the cytosol. thiaminase (EC 3.5.99.2), encoded by K7K_RS0102780 or WP_019313897.1.
- ATP + Thiamin monophosphate => ADP + Thiamine diphosphate in the cytosol. thiamine-phosphate kinase (EC 2.7.4.16), encoded by K7K_RS0104095 or WP_002273171.1.